beta-Alanine metabolism in an organism or community that the file does not name
Subsystem of PSTv1 (gregmedlock/psy_recon), a genome-scale metabolic model of an organism or community that the file does not name. It holds 3 reactions and 3 genes.
The model file names no subsystems; reactions are grouped by the subsystem or pathway that their identifiers have in BiGG, VMH, KEGG or MetaCyc, so a group may be only a fragment of its pathway.

1. L-Alanine:3-oxopropanoate aminotransferase, EC 2.6.1.18
   3-Oxopropanoate + L-Alanine ⇌ beta-Alanine + Pyruvate  (cytosol)
   Genes: PSPTO_0774

2. (R)-Pantoate:beta-alanine ligase (AMP-forming), EC 6.3.2.1
   ATP + beta-Alanine + Pantoate → PAN + PPi + AMP + 2 H+  (cytosol)
   Genes: PSPTO_0960

3. 3-Oxopropanoate:NAD+ oxidoreductase (decarboxylating, CoA-acetylating), EC 1.2.1.18, 1.2.1.27
   NAD + CoA + 3-Oxopropanoate ⇌ NADH + CO2 + Acetyl-CoA  (cytosol)
   Genes: PSPTO_0782

Genes: PSPTO_0774, PSPTO_0782, PSPTO_0960